AGORA2 Escherichia coli P0305260 7: Others
Organism: Escherichia coli P0305260 7
4 reactions and 4 genes.

1. Carnityl-CoA dehydratse, EC 4.2.1.149
   L-Carnitinyl-CoA ⇌ crotonobetainyl-CoA + H2O  (cytosol)
   Genes: ECP03052607_RS00120

2. 2,3-dihydroxybenzoate adenylate synthase, EC 2.7.7.58
   2,3-Dihydroxybenzoate + ATP + H+ → (2,3-Dihydroxybenzoyl)adenylate + Diphosphate  (cytosol)
   Genes: ECP03052607_RS03195

3. NADPH protein-disulfide oxidoreductase
   NADP+ + Protein dithiol ⇌ H+ + NADPH + Protein disulfide  (cytosol)
   Genes: ECP03052607_RS22430

4. Peptide-methionine thioredoxin-disulfide S-oxidoreductase
   H2O + Peptide-L-methionine + Oxidized thioredoxin ⇌ Peptide-L-methionine (R)-S-oxide + Reduced thioredoxin  (cytosol)
   Genes: ECP03052607_RS09730

Genes: ECP03052607_RS00120, ECP03052607_RS03195, ECP03052607_RS22430, ECP03052607_RS09730